A KEGG organism pathway
Organism: Lacinutrix sp. 5H-3-7-4 (Prokaryotes > Bacteria > Bacteroidota > Lacinutrix)
Derived from the reference map by orthology, which does not show that the pathway is active here.
Only part of this genome's gene assignments is listed here.

Reactions:
* Chloroacetaldehyde => Chloroacetic acid. Chloroacetaldehyde + NAD+ + H2O <=> Chloroacetic acid + NADH + H+ (R05286, EC 1.2.1.3). Catalysed by aldehyde dehydrogenase (NAD+): Lacal_2297.
* Chloroacetic acid => Glycolate. Chloroacetic acid + H2O <=> Glycolate + Hydrochloric acid (R05287, EC 3.8.1.2). Catalysed by 2-haloacid dehalogenase: Lacal_2785.
* trans-3-Chloroallyl aldehyde => trans-3-Chloroacrylic acid. trans-3-Chloroallyl aldehyde + H2O <=> trans-3-Chloroacrylic acid + 2 H+ (R05237, EC 1.2.1.3). Catalysed by aldehyde dehydrogenase (NAD+): Lacal_2297.
* cis-3-Chloroallyl aldehyde => cis-3-Chloroacrylic acid. cis-3-Chloroallyl aldehyde + H2O <=> cis-3-Chloroacrylic acid + 2 H+ (R05238, EC 1.2.1.3). Catalysed by aldehyde dehydrogenase (NAD+): Lacal_2297.

This pathway is Chloroalkane and chloroalkene degradation - Lacinutrix sp. 5H-3-7-4.
KEGG pathway lan00625
Class: Metabolism > Xenobiotics biodegradation and metabolism
